Pathway: Valine, leucine and isoleucine degradation - Aliivibrio fischeri ES114
KEGG pathway vfi00280
Organism: Aliivibrio fischeri ES114 (Prokaryotes > Bacteria > other Gammaproteobacteria > Aliivibrio)
Derived from the reference map by orthology, which does not show that the pathway is active here.
Class: Metabolism > Amino acid metabolism

[Reactions]
- L-Leucine <=> 4-Methyl-2-oxopentanoate. L-Leucine + 2-Oxoglutarate <=> 4-Methyl-2-oxopentanoate + L-Glutamate (R01090, EC 2.6.1.42). Catalysed by branched-chain amino acid aminotransferase: ilvE (VF_2558).
- Enzyme N6-(dihydrolipoyl)lysine => Enzyme N6-(lipoyl)lysine. Enzyme N6-(dihydrolipoyl)lysine + NAD+ <=> Enzyme N6-(lipoyl)lysine + NADH + H+ (R07618, EC 1.8.1.4). Catalysed by dihydrolipoyl dehydrogenase: lpd (VF_2178), VF_2301.
- 2-Methylbut-2-enoyl-CoA => (2S,3S)-3-Hydroxy-2-methylbutanoyl-CoA. (2S,3S)-3-Hydroxy-2-methylbutanoyl-CoA <=> 2-Methylbut-2-enoyl-CoA + H2O (R04204, EC 4.2.1.17). Catalysed by 3-hydroxyacyl-CoA dehydrogenase / enoyl-CoA hydratase / 3-hydroxybutyryl-CoA epimerase: fadJ (VF_1810); 3-hydroxyacyl-CoA dehydrogenase / enoyl-CoA hydratase / 3-hydroxybutyryl-CoA epimerase / enoyl-CoA isomerase: fadB (VF_0025).
- (2S,3S)-3-Hydroxy-2-methylbutanoyl-CoA <=> 2-Methylacetoacetyl-CoA. (2S,3S)-3-Hydroxy-2-methylbutanoyl-CoA + NAD+ <=> 2-Methylacetoacetyl-CoA + NADH + H+ (R04203, EC 1.1.1.35). Catalysed by 3-hydroxyacyl-CoA dehydrogenase / enoyl-CoA hydratase / 3-hydroxybutyryl-CoA epimerase: fadJ; 3-hydroxyacyl-CoA dehydrogenase / enoyl-CoA hydratase / 3-hydroxybutyryl-CoA epimerase / enoyl-CoA isomerase: fadB.
- 2-Methylacetoacetyl-CoA => Propanoyl-CoA + Acetyl-CoA. Propanoyl-CoA + Acetyl-CoA <=> CoA + 2-Methylacetoacetyl-CoA (R00927, EC 2.3.1.16). Catalysed by acetyl-CoA acyltransferase: fadA (VF_0024), fadI (VF_1811).
- Acetyl-CoA <=> Acetoacetyl-CoA. 2 Acetyl-CoA <=> CoA + Acetoacetyl-CoA (R00238, EC 2.3.1.16). Catalysed by acetyl-CoA acyltransferase: fadA, fadI.
- 2-Methylprop-2-enoyl-CoA => (S)-3-Hydroxyisobutyryl-CoA. 2-Methylprop-2-enoyl-CoA + H2O <=> (S)-3-Hydroxyisobutyryl-CoA (R04224, EC 4.2.1.17). Catalysed by 3-hydroxyacyl-CoA dehydrogenase / enoyl-CoA hydratase / 3-hydroxybutyryl-CoA epimerase: fadJ; 3-hydroxyacyl-CoA dehydrogenase / enoyl-CoA hydratase / 3-hydroxybutyryl-CoA epimerase / enoyl-CoA isomerase: fadB.
- 3-Methylcrotonyl-CoA <=> 3-Hydroxyisovaleryl-CoA. 3-Hydroxyisovaleryl-CoA <=> 3-Methylcrotonyl-CoA + H2O (R04137, EC 4.2.1.17). Catalysed by 3-hydroxyacyl-CoA dehydrogenase / enoyl-CoA hydratase / 3-hydroxybutyryl-CoA epimerase: fadJ; 3-hydroxyacyl-CoA dehydrogenase / enoyl-CoA hydratase / 3-hydroxybutyryl-CoA epimerase / enoyl-CoA isomerase: fadB.
- L-Valine <=> 3-Methyl-2-oxobutanoic acid. L-Valine + 2-Oxoglutarate <=> 3-Methyl-2-oxobutanoic acid + L-Glutamate (R01214, EC 2.6.1.42). Catalysed by branched-chain amino acid aminotransferase: ilvE.
- L-Isoleucine <=> (S)-3-Methyl-2-oxopentanoic acid. L-Isoleucine + 2-Oxoglutarate <=> (S)-3-Methyl-2-oxopentanoic acid + L-Glutamate (R02199, EC 2.6.1.42). Catalysed by branched-chain amino acid aminotransferase: ilvE.
